KBase model GCF_000265405.1: Terpenoid backbone biosynthesis
Organism: Belliella baltica DSM 15883
13 reactions and 8 genes.
The model file names no subsystems; reactions are grouped by the subsystem or pathway that their identifiers have in BiGG, VMH, KEGG or MetaCyc, so a group may be only a fragment of its pathway.

- NADPH + H+ + 1-Hydroxy-2-methyl-2-butenyl 4-diphosphate → H2O + NADP + DMAPP in the cytosol. dimethyallyl diphosphate:NADP+ oxidoreductase (EC 1.17.1.2), encoded by BELBA_RS08195 and BELBA_RS04165. KEGG R07219.
- Isopentenyldiphosphate + DMAPP → PPi + H+ + Geranyldiphosphate in the cytosol. Dimethylallyl-diphosphate:isopentenyl-diphosphate (EC 2.5.1.1), encoded by BELBA_RS18685. KEGG R01658.
- Isopentenyldiphosphate + Geranyldiphosphate → PPi + H+ + Farnesyldiphosphate in the cytosol. Geranyl-diphosphate:isopentenyl-diphosphate geranyltrans-transferase (EC 2.5.1.10), encoded by BELBA_RS18685. KEGG R02003.
- Isopentenyldiphosphate + Farnesyldiphosphate → PPi + H+ + Geranylgeranyl diphosphate in the cytosol. trans,trans-Farnesyl-diphosphate:isopentenyl-diphosphate farnesyltranstransferase (EC 2.5.1.29), encoded by BELBA_RS18685. KEGG R02061.
- 8 Isopentenyldiphosphate + Farnesyldiphosphate ⇌ 8 PPi + 8 H+ + Bactoprenyl diphosphate in the cytosol. Undecaprenyl diphosphate synthase (EC 2.5.1.31), encoded by BELBA_RS07215.
- 3 Isopentenyldiphosphate + Farnesyldiphosphate → 3 PPi + 3 H+ + all-trans-Hexaprenyl diphosphate in the cytosol. (2E,6E)-farnesyl-diphosphate:isopentenyl-diphosphate farnesyltranstransferase (adding 3 isopentenyl units) (EC 2.5.1.83), no gene assigned. KEGG R09245.
- NADP + 2-C-methyl-D-erythritol4-phosphate ⇌ NADPH + H+ + 1-deoxy-D-xylulose5-phosphate in the cytosol. 1-Deoxy-D-xylulose-5-phosphate isomeroreductase (EC 1.1.1.267), encoded by BELBA_RS18320. KEGG R05688.
- NADH + H+ + 1-Hydroxy-2-methyl-2-butenyl 4-diphosphate → H2O + NAD + DMAPP in the cytosol. 1-hydroxy-2-methyl-2-(E)-butenyl 4-diphosphate reductase (dmpp) (EC 1.17.1.2), encoded by BELBA_RS08195 and BELBA_RS04165. KEGG R08210.
- NADH + H+ + 1-Hydroxy-2-methyl-2-butenyl 4-diphosphate → H2O + NAD + Isopentenyldiphosphate in the cytosol. isopentenyl-diphosphate:NAD+ oxidoreductase (EC 1.17.1.2), encoded by BELBA_RS08195 and BELBA_RS04165. KEGG R08209.
- CTP + 2-C-methyl-D-erythritol4-phosphate ⇌ PPi + 4--cytidine5-diphospho-2-C-methyl-D-erythritol in the cytosol. CTP: 2-C-Methyl-D-erythritol 4-phosphate cytidylyltransferase (EC 2.7.7.60), encoded by BELBA_RS00190. KEGG R05633.
- ATP + 4--cytidine5-diphospho-2-C-methyl-D-erythritol ⇌ ADP + H+ + 2-phospho-4--cytidine5-diphospho-2-C-methyl-D-erythritol in the cytosol. ATP:4-(Cytidine 5'-diphospho)-2-C-methyl-D-erythritol 2-phosphotransferase (EC 2.7.1.148), encoded by BELBA_RS02085. KEGG R05634.
- 2-phospho-4--cytidine5-diphospho-2-C-methyl-D-erythritol ⇌ CMP + 2-C-methyl-D-erythritol2-4-cyclodiphosphate in the cytosol. 2-Phospho-4-(cytidine 5'-diphospho)-2-C-methyl-D-erythritol CMP-lyase (cyclizing) (EC 4.6.1.12), encoded by BELBA_RS06540. KEGG R05637.
- NADPH + H+ + 1-Hydroxy-2-methyl-2-butenyl 4-diphosphate → H2O + NADP + Isopentenyldiphosphate in the cytosol. isopentenyl-diphosphate:NAD(P)+ oxidoreductase (EC 1.17.1.2), encoded by BELBA_RS08195 and BELBA_RS04165. KEGG R05884.